Metabolic pathways - Tenacibaculum jejuense (part 6 of 7)
KEGG pathway tje01100
Organism: Tenacibaculum jejuense (Prokaryotes > Bacteria > Bacteroidota > Tenacibaculum)
Derived from the reference map by orthology, which does not show that the pathway is active here.

Further reactions
  alpha-D-Ribose 1,2-cyclic phosphate 5-phosphate <=> D-Ribose 1,5-bisphosphate. alpha-D-Ribose 1,2-cyclic phosphate 5-phosphate + H2O <=> D-Ribose 1,5-bisphosphate (R10205, EC 3.1.4.55). Catalysed by phosphoribosyl 1,2-cyclic phosphate phosphodiesterase: TJEJU_1547.
  Methylglyoxal <=> Pyruvate. Methylglyoxal + NAD+ + H2O <=> Pyruvate + NADH + H+ (R00203, EC 1.2.1.22). Catalysed by lactaldehyde dehydrogenase / glycolaldehyde dehydrogenase: TJEJU_2954.
  Pyruvate <=> Acetyl-CoA. Pyruvate + CoA + NAD+ <=> Acetyl-CoA + CO2 + NADH + H+ (R00209, EC 1.2.1.104). Catalysed by pyruvate dehydrogenase E1 component subunit alpha: pdhA (TJEJU_3332); pyruvate dehydrogenase E1 component subunit beta: pdhB (TJEJU_0845); dihydrolipoyl dehydrogenase: lpdA2, lpdA1; pyruvate dehydrogenase E2 component (dihydrolipoyllysine-residue acetyltransferase): pdhC (TJEJU_3333).
  Pyruvate <=> L-Cysteine. L-Cysteine + H2O <=> Hydrogen sulfide + Pyruvate + Ammonia (R00782, EC 4.4.1.13). Catalysed by cysteine-S-conjugate beta-lyase: TJEJU_2816, metC.
  L-Cystine <=> Thiocysteine. L-Cystine + H2O <=> Pyruvate + Ammonia + Thiocysteine (R02408, EC 4.4.1.13). Catalysed by cysteine-S-conjugate beta-lyase: TJEJU_2816, metC.
  L-Cysteate <=> 3-Sulfopyruvate. L-Cysteate + 2-Oxoglutarate <=> 3-Sulfopyruvate + L-Glutamate (R02433, EC 2.6.1.1). Catalysed by aspartate aminotransferase: aspC2, aspC.
  D-Alanine <=> D-Alanyl-D-alanine. ATP + 2 D-Alanine <=> ADP + Orthophosphate + D-Alanyl-D-alanine (R01150, EC 6.3.2.4). Catalysed by D-alanine-D-alanine ligase: ddl (TJEJU_2655).
  Pyruvate <=> Mercaptopyruvate. Mercaptopyruvate + Thioredoxin <=> Hydrogen sulfide + Pyruvate + Thioredoxin disulfide (R03105, EC 2.8.1.2). Catalysed by thiosulfate/3-mercaptopyruvate sulfurtransferase: TJEJU_2724.
  3-Sulfinylpyruvate <=> 3-Sulfino-L-alanine. 3-Sulfino-L-alanine + 2-Oxoglutarate <=> 3-Sulfinylpyruvate + L-Glutamate (R02619, EC 2.6.1.1). Catalysed by aspartate aminotransferase: aspC2, aspC.
  L-Cysteine + [Enzyme]-cysteine <=> [Enzyme]-S-sulfanylcysteine. [Enzyme]-cysteine + L-Cysteine <=> [Enzyme]-S-sulfanylcysteine + L-Alanine (R07460, EC 2.8.1.7). Catalysed by cysteine desulfurase: iscS (TJEJU_1501).
  Mercaptopyruvate <=> L-Cysteine. L-Cysteine + 2-Oxoglutarate <=> Mercaptopyruvate + Glutamate (R00896, EC 2.6.1.1). Catalysed by aspartate aminotransferase: aspC2, aspC.
  Methylglyoxal <=> Hydroxyacetone. Methylglyoxal + NADPH + H+ <=> Hydroxyacetone + NADP+ (R02528, EC 1.1.1.-). Catalysed by NADP-dependent alcohol dehydrogenase: yqhD (TJEJU_3770).
  Phosphoenolpyruvate <=> Pyruvate. Nucleoside triphosphate + Pyruvate <=> NDP + Phosphoenolpyruvate (R02320, EC 2.7.1.40). Catalysed by pyruvate kinase: pyk.
  L-Threonine O-3-phosphate <=> D-1-Aminopropan-2-ol O-phosphate. L-Threonine O-3-phosphate <=> D-1-Aminopropan-2-ol O-phosphate + CO2 (R06530, EC 4.1.1.81). Catalysed by threonine-phosphate decarboxylase: cobC (TJEJU_2885).
  2-Oxoglutarate <=> Succinyl-CoA. 2-Oxoglutarate + CoA + NAD+ <=> Succinyl-CoA + CO2 + NADH + H+ (R08549, EC 1.2.1.105). Catalysed by 2-oxoglutarate dehydrogenase E1 component: sucA; dihydrolipoyl dehydrogenase: lpdA2, lpdA1; 2-oxoglutarate dehydrogenase E2 component (dihydrolipoamide succinyltransferase): sucB, TJEJU_1695.
  D-Glutamate <=> D-Glutamine. D-Glutamine + H2O <=> D-Glutamate + Ammonia (R01579, EC 3.5.1.2). Catalysed by glutaminase: glsA.
  2-Methylpropanoyl-CoA <=> 2-Methylprop-2-enoyl-CoA. 2-Methylpropanoyl-CoA + Acceptor <=> 2-Methylprop-2-enoyl-CoA + Reduced acceptor (R02661, EC 1.3.8.7). Catalysed by acyl-CoA dehydrogenase: acads.
  (S)-Methylmalonate semialdehyde <=> Methylmalonate. (S)-Methylmalonate semialdehyde + NAD+ + H2O <=> Methylmalonate + NADH + H+ (R03869, EC 1.2.1.3). Catalysed by aldehyde dehydrogenase (NAD+): ywdH.
  D-Phenylalanine <=> Phenylpyruvate. D-Phenylalanine + H2O + Quinone <=> Phenylpyruvate + Ammonia + Hydroquinone (R01374, EC 1.4.5.1). Catalysed by D-amino-acid dehydrogenase: TJEJU_3626.
  Phenylpyruvate <=> 2-Hydroxyphenylacetate. Phenylpyruvate + Oxygen <=> 2-Hydroxyphenylacetate + CO2 (R01372, EC 1.13.11.27). Catalysed by 4-hydroxyphenylpyruvate dioxygenase: hpd.
  2-Phenylacetamide <=> Phenylacetic acid. 2-Phenylacetamide + H2O <=> Phenylacetic acid + Ammonia (R02540, EC 3.5.1.4). Catalysed by amidase: gatA (TJEJU_3298).
  L-Phenylalanine <=> 2-Phenylacetamide. L-Phenylalanine + Oxygen <=> 2-Phenylacetamide + CO2 (R00698, EC 1.11.1.21). Catalysed by catalase-peroxidase: katG2 (TJEJU_1116), katG (TJEJU_1216).
  L-Phenylalanine <=> Phenethylamine. L-Phenylalanine <=> Phenethylamine + CO2 (R00699, EC 4.1.1.28). Catalysed by aromatic-L-amino-acid/L-tryptophan decarboxylase: TJEJU_2356.
  L-Phenylalanine <=> L-Tyrosine. Tetrahydrobiopterin + L-Phenylalanine + Oxygen <=> Dihydrobiopterin + L-Tyrosine + H2O (R01795, EC 1.14.16.1). Catalysed by phenylalanine-4-hydroxylase: phhA (TJEJU_0591).
  Mandelonitrile <=> Prunasin. Prunasin + H2O <=> Mandelonitrile + D-Glucose (R02558, EC 3.2.1.21). Catalysed by beta-glucosidase: TJEJU_2841, TJEJU_2847.
  Prunasin <=> Amygdalin. Prunasin + D-Glucose <=> Amygdalin + H2O (R02985, EC 3.2.1.21). Catalysed by beta-glucosidase: TJEJU_2841, TJEJU_2847.
  Quercetin <=> Isoquercitrin. Isoquercitrin + H2O <=> Quercetin + beta-D-Glucose (R13065, EC 3.2.1.21). Catalysed by beta-glucosidase: TJEJU_2841, TJEJU_2847.
  4-Coumaryl alcohol <=> p-Hydroxyphenyl lignin (R04007, EC 1.11.1.21). Catalysed by catalase-peroxidase: katG2, katG.
  Coniferyl alcohol <=> Guaiacyl lignin (R02596, EC 1.11.1.21). Catalysed by catalase-peroxidase: katG2, katG.
  Sinapyl alcohol <=> Syringyl lignin (R03919, EC 1.11.1.21). Catalysed by catalase-peroxidase: katG2, katG.
  Itaconate <=> Itaconyl-CoA. ATP + Itaconate + CoA <=> ADP + Orthophosphate + Itaconyl-CoA (R02404, EC 6.2.1.5). Catalysed by succinyl-CoA synthetase alpha subunit: sucD; succinyl-CoA synthetase beta subunit: sucC.
  2-Aminomuconate <=> gamma-Oxalocrotonate. 2-Aminomuconate + H2O <=> gamma-Oxalocrotonate + Ammonia (R03887, EC 3.5.99.5). Catalysed by 2-aminomuconate deaminase: amnD (TJEJU_1408).
  GTP <=> Guanosine 3'-diphosphate 5'-triphosphate. ATP + GTP <=> AMP + Guanosine 3'-diphosphate 5'-triphosphate (R00429, EC 2.7.6.5). Catalysed by GTP diphosphokinase / guanosine-3',5'-bis(diphosphate) 3'-diphosphatase: relA (TJEJU_2353).
  Guanosine 3'-diphosphate 5'-triphosphate <=> Guanosine 3',5'-bis(diphosphate). Guanosine 3'-diphosphate 5'-triphosphate + H2O <=> Guanosine 3',5'-bis(diphosphate) + Orthophosphate (R03409, EC 3.6.1.11, 3.6.1.40). Catalysed by exopolyphosphatase / guanosine-5'-triphosphate,3'-diphosphate pyrophosphatase: ppx (TJEJU_3355).
  Guanosine 3',5'-bis(diphosphate) <=> GDP. Guanosine 3',5'-bis(diphosphate) + H2O <=> GDP + Diphosphate (R00336, EC 3.1.7.2). Catalysed by GTP diphosphokinase / guanosine-3',5'-bis(diphosphate) 3'-diphosphatase: relA; guanosine-3',5'-bis(diphosphate) 3'-pyrophosphohydrolase: spoT (TJEJU_0337).
  GDP <=> GTP. GTP + Pyruvate <=> GDP + Phosphoenolpyruvate (R00430, EC 2.7.1.40). Catalysed by pyruvate kinase: pyk.
  Xanthosine 5'-phosphate <=> Xanthosine. Xanthosine 5'-phosphate + H2O <=> Xanthosine + Orthophosphate (R02719, EC 3.1.3.5). Catalysed by 5'-nucleotidase: TJEJU_0085; 5'/3'-nucleotidase: surE; 5'-nucleotidase / UDP-sugar diphosphatase: TJEJU_2328.
  Xanthosine <=> Xanthine. Xanthosine + Orthophosphate <=> Xanthine + alpha-D-Ribose 1-phosphate (R02297, EC 2.4.2.1). Catalysed by purine-nucleoside phosphorylase: punA.
  dGTP <=> dGMP. dGTP + H2O <=> dGMP + Diphosphate (R01855, EC 3.6.1.-). Catalysed by XTP/dITP diphosphohydrolase: TJEJU_3221.
  dGTP <=> Deoxyguanosine. dGTP + H2O <=> Deoxyguanosine + Triphosphate (R01856, EC 3.1.5.1). Catalysed by dGTPase: dgt (TJEJU_4051).
  Deoxyguanosine <=> dGMP. dGMP + H2O <=> Deoxyguanosine + Orthophosphate (R01968, EC 3.1.3.5). Catalysed by 5'-nucleotidase: TJEJU_0085; 5'/3'-nucleotidase: surE; 5'-nucleotidase / UDP-sugar diphosphatase: TJEJU_2328.
  Deoxyguanosine <=> Guanine. Deoxyguanosine + Orthophosphate <=> Guanine + 2-Deoxy-D-ribose 1-phosphate (R01969, EC 2.4.2.1). Catalysed by purine-nucleoside phosphorylase: punA.
  Dihydrofolate <=> Folate. Dihydrofolate + NAD+ <=> Folate + NADH + H+ (R02235, EC 1.5.1.3). Catalysed by dihydrofolate reductase: dfrA.
  Folate <=> Tetrahydrofolate. Tetrahydrofolate + 2 NAD+ <=> Folate + 2 NADH + 2 H+ (R00937, EC 1.5.1.3). Catalysed by dihydrofolate reductase: dfrA.
  Tetrahydrofolate <=> 10-Formyltetrahydrofolate. 10-Formyltetrahydrofolate + H2O <=> Formate + Tetrahydrofolate (R00944, EC 3.5.1.10). Catalysed by formyltetrahydrofolate deformylase: purU (TJEJU_3311).
  Folinic acid <=> 5,10-Methenyltetrahydrofolate. ATP + Folinic acid + H+ <=> ADP + Orthophosphate + 5,10-Methenyltetrahydrofolate (R02301, EC 6.3.3.2). Catalysed by 5-formyltetrahydrofolate cyclo-ligase: TJEJU_3625.
  Tetrahydrofolate <=> 10-Formyltetrahydrofolate. L-Methionyl-tRNA + 10-Formyltetrahydrofolate <=> Tetrahydrofolate + N-Formylmethionyl-tRNA (R03940, EC 2.1.2.9). Catalysed by methionyl-tRNA formyltransferase: fmt (TJEJU_1935).
  Tetrahydrofolate <=> 5,10-Methenyltetrahydrofolate. 5'-Phosphoribosylglycinamide + 5,10-Methenyltetrahydrofolate + H2O <=> 5'-Phosphoribosyl-N-formylglycinamide + Tetrahydrofolate (R04326, EC 2.1.2.2). Catalysed by phosphoribosylglycinamide formyltransferase 1: TJEJU_3859.
  Folate <=> Tetrahydrofolate. Tetrahydrofolate + 2 NADP+ <=> Folate + 2 NADPH + 2 H+ (R00940, EC 1.5.1.3). Catalysed by dihydrofolate reductase: dfrA.
  Dihydrofolate <=> Folate. Dihydrofolate + NADP+ <=> Folate + NADPH + H+ (R02236, EC 1.5.1.3). Catalysed by dihydrofolate reductase: dfrA.
  L-Methionine <=> Methanethiol. O-Acetyl-L-homoserine + Methanethiol <=> L-Methionine + Acetate (R00651, EC 2.5.1.49). Catalysed by O-acetylhomoserine (thiol)-lyase: metY (TJEJU_3534).
  Thiosulfate <=> Sulfite. Thiosulfate + Cyanide ion <=> Sulfite + Thiocyanate (R01931, EC 2.8.1.1). Catalysed by thiosulfate/3-mercaptopyruvate sulfurtransferase: TJEJU_2724; thiosulfate sulfurtransferase: TJEJU_0592.
  Adenosine <=> Adenine. Adenosine + Orthophosphate <=> Adenine + alpha-D-Ribose 1-phosphate (R01561, EC 2.4.2.1). Catalysed by purine-nucleoside phosphorylase: punA.
  dATP <=> dADP. dATP + Pyruvate <=> dADP + Phosphoenolpyruvate (R01138, EC 2.7.1.40). Catalysed by pyruvate kinase: pyk.
  dADP <=> dAMP. ATP + dAMP <=> ADP + dADP (R01547, EC 2.7.4.3). Catalysed by adenylate kinase: TJEJU_0037, adk.
  dAMP <=> Deoxyadenosine. dAMP + H2O <=> Deoxyadenosine + Orthophosphate (R02088, EC 3.1.3.5). Catalysed by 5'-nucleotidase: TJEJU_0085; 5'/3'-nucleotidase: surE; 5'-nucleotidase / UDP-sugar diphosphatase: TJEJU_2328.
  Deoxyadenosine <=> Adenine. Deoxyadenosine + Orthophosphate <=> Adenine + 2-Deoxy-D-ribose 1-phosphate (R02557, EC 2.4.2.1). Catalysed by purine-nucleoside phosphorylase: punA.
  dAMP <=> Deoxyadenosine. ATP + Deoxyadenosine <=> ADP + dAMP (R02089, EC 2.7.1.76). Catalysed by deoxyadenosine/deoxycytidine kinase: TJEJU_3699.
  L-Methionine <=> Methanethiol. L-Methionine + H2O <=> Methanethiol + Ammonia + 2-Oxobutanoate (R00654, EC 4.4.1.11). Catalysed by methionine-gamma-lyase: TJEJU_0850.
  L-Methionine <=> L-Methionine S-oxide. L-Methionine + Thioredoxin disulfide + H2O <=> L-Methionine S-oxide + Thioredoxin (R02025, EC 1.8.4.14). Catalysed by L-methionine (R)-S-oxide reductase: TJEJU_1033.
  Cob(I)yrinate a,c diamide <=> Adenosyl cobyrinate a,c diamide. Cob(I)yrinate a,c diamide + ATP <=> Adenosyl cobyrinate a,c diamide + Triphosphate (R05220, EC 2.5.1.17). Catalysed by cob(I)alamin adenosyltransferase: yvqK, cobO.
  Hypoxanthine <=> Adenine. Adenine + H2O <=> Hypoxanthine + Ammonia (R01244, EC 3.5.4.2). Catalysed by adenine deaminase: ade (TJEJU_3645).
  Hypoxanthine <=> Deoxyinosine. Deoxyinosine + Orthophosphate <=> Hypoxanthine + 2-Deoxy-D-ribose 1-phosphate (R02748, EC 2.4.2.1). Catalysed by purine-nucleoside phosphorylase: punA.
  Dimethylallyl diphosphate <=> tRNA containing 6-isopentenyladenosine. Dimethylallyl diphosphate + tRNA adenine <=> Diphosphate + tRNA containing 6-isopentenyladenosine (R01122, EC 2.5.1.75). Catalysed by tRNA dimethylallyltransferase: miaA (TJEJU_2230).
  3-Methyl-2-oxobutanoic acid <=> L-Valine. L-Valine + H2O + NAD+ <=> 3-Methyl-2-oxobutanoic acid + Ammonia + NADH + H+ (R01434, EC 1.4.1.9). Catalysed by leucine dehydrogenase: ldh (TJEJU_3245).
  (S)-3-Methyl-2-oxopentanoic acid <=> L-Isoleucine. L-Isoleucine + NAD+ + H2O <=> (S)-3-Methyl-2-oxopentanoic acid + Ammonia + NADH + H+ (R02196, EC 1.4.1.9). Catalysed by leucine dehydrogenase: ldh.
  D-Fructose 1-phosphate <=> Glycerone phosphate. D-Fructose 1-phosphate <=> Glycerone phosphate + D-Glyceraldehyde (R02568, EC 4.1.2.13). Catalysed by fructose-bisphosphate aldolase, class II: fbaA.
  alpha-D-Glucose <=> beta-D-Glucose (R01602, EC 5.1.3.3). Catalysed by aldose 1-epimerase: TJEJU_2917, galM.
  CTP <=> CMP. CTP + H2O <=> CMP + Diphosphate (R00515, EC 3.6.1.-). Catalysed by nucleoside triphosphate pyrophosphatase: TJEJU_2033.
  CMP <=> Cytidine. CMP + H2O <=> Cytidine + Orthophosphate (R00511, EC 3.1.3.5). Catalysed by 5'-nucleotidase: TJEJU_0085; 5'/3'-nucleotidase: surE; 5'-nucleotidase / UDP-sugar diphosphatase: TJEJU_2328.
  Cytidine <=> Uridine. Cytidine + H2O <=> Uridine + Ammonia (R01878, EC 3.5.4.5). Catalysed by cytidine deaminase: cdd (TJEJU_1166).
  CMP <=> Cytidine. ATP + Cytidine <=> ADP + CMP (R00513, EC 2.7.1.48). Catalysed by uridine kinase: udk (TJEJU_1185).
  CMP <=> Cytidine. UTP + Cytidine <=> UDP + CMP (R00516). Catalysed by uridine kinase: udk.
  CMP <=> Cytidine. GTP + Cytidine <=> GDP + CMP (R00517, EC 2.7.1.48). Catalysed by uridine kinase: udk.
  CMP <=> Cytidine. dATP + Cytidine <=> dADP + CMP (R01548). Catalysed by uridine kinase: udk.
  CMP <=> Cytidine. dGTP + Cytidine <=> dGDP + CMP (R02091). Catalysed by uridine kinase: udk.
  CMP <=> Cytidine. dCTP + Cytidine <=> dCDP + CMP (R02371). Catalysed by uridine kinase: udk.
  CMP <=> Cytidine. dUTP + Cytidine <=> dUDP + CMP (R02372). Catalysed by uridine kinase: udk.
  CDP <=> CMP. ATP + CMP <=> ADP + CDP (R00512, EC 2.7.4.25). Catalysed by CMP/dCMP kinase: cmk (TJEJU_2652).
  dUMP <=> dCMP. dCMP + H2O <=> dUMP + Ammonia (R01663, EC 3.5.4.12). Catalysed by dCMP deaminase: TJEJU_0319.
  L-Serine <=> Dehydroalanine. L-Serine <=> Dehydroalanine + H2O (R00590, EC 4.3.1.17). Catalysed by L-serine dehydratase: sdaA.
  L-Serine <=> L-Cysteine. L-Serine + Hydrogen sulfide <=> L-Cysteine + H2O (R00891, EC 4.2.1.22). Catalysed by cystathionine beta-synthase: TJEJU_2628, cysK.
  L-Serine <=> 5,10-Methylenetetrahydromethanopterin. L-Serine + 5,6,7,8-Tetrahydromethanopterin <=> 5,10-Methylenetetrahydromethanopterin + Glycine + H2O (R09099, EC 2.1.2.1). Catalysed by glycine hydroxymethyltransferase: glyA.
  Chitobiose <=> N-Acetyl-D-glucosamine. Chitobiose + H2O <=> 2 N-Acetyl-D-glucosamine (R00022, EC 3.2.1.52). Catalysed by beta-N-acetylhexosaminidase: nagA (TJEJU_1470); hexosaminidase: nahA.
  Uroporphyrinogen I <=> Coproporphyrinogen I. Uroporphyrinogen I <=> Coproporphyrinogen I + 4 CO2 (R04972, EC 4.1.1.37). Catalysed by uroporphyrinogen decarboxylase: hemE.
  Protoporphyrin <=> Magnesium protoporphyrin. ATP + Protoporphyrin + Magnesium cation + H2O <=> ADP + Orthophosphate + Magnesium protoporphyrin + 2 H+ (R03877, EC 6.6.1.1). Catalysed by magnesium chelatase subunit D: TJEJU_2896; magnesium chelatase subunit I: TJEJU_2233.
  Heme <=> Heme O. Heme + H2O + trans,trans-Farnesyl diphosphate <=> Heme O + Diphosphate (R07411, EC 2.5.1.141). Catalysed by heme o synthase: ctaB (TJEJU_3894).
  Heme O <=> Heme A. Heme O + H2O + 2 Acceptor <=> Heme A + 2 Reduced acceptor (R07412, EC 1.17.99.9). Catalysed by heme a synthase: ctaA (TJEJU_4015).
  Hydroxyproline <=> L-1-Pyrroline-3-hydroxy-5-carboxylate. Hydroxyproline + NAD+ <=> L-1-Pyrroline-3-hydroxy-5-carboxylate + NADH + H+ (R03291, EC 1.5.1.2). Catalysed by pyrroline-5-carboxylate reductase: proC.
  Hydroxyproline <=> L-1-Pyrroline-3-hydroxy-5-carboxylate. Hydroxyproline + NADP+ <=> L-1-Pyrroline-3-hydroxy-5-carboxylate + NADPH + H+ (R03293, EC 1.5.1.2). Catalysed by pyrroline-5-carboxylate reductase: proC.
  alpha-D-Ribose 1-phosphate <=> D-Ribose 5-phosphate (R01057, EC 5.4.2.2). Catalysed by phosphoglucomutase: pgcA.
  UMP <=> UTP. UTP + H2O <=> UMP + Diphosphate (R00662, EC 3.6.1.-). Catalysed by nucleoside triphosphate pyrophosphatase: TJEJU_2033.
  UMP <=> Uridine. UMP + H2O <=> Uridine + Orthophosphate (R00963, EC 3.1.3.5). Catalysed by 5'-nucleotidase: TJEJU_0085; 5'/3'-nucleotidase: surE; 5'-nucleotidase / UDP-sugar diphosphatase: TJEJU_2328.
  UMP <=> Uracil. UMP + Diphosphate <=> Uracil + 5-Phospho-alpha-D-ribose 1-diphosphate (R00966, EC 2.4.2.9). Catalysed by uracil phosphoribosyltransferase: upp (TJEJU_3988); pyrimidine operon attenuation protein / uracil phosphoribosyltransferase: TJEJU_2028, pyrR (TJEJU_2663).
  UMP <=> Uridine. UTP + Uridine <=> UDP + UMP (R00967). Catalysed by uridine kinase: udk.
  UMP <=> Uridine. GTP + Uridine <=> GDP + UMP (R00968, EC 2.7.1.48). Catalysed by uridine kinase: udk.
  UMP <=> Uridine. ITP + Uridine <=> IDP + UMP (R00970). Catalysed by uridine kinase: udk.
  UMP <=> Uridine. dGTP + Uridine <=> dGDP + UMP (R01880). Catalysed by uridine kinase: udk.
  UMP <=> Uridine. dTTP + Uridine <=> dTDP + UMP (R02097). Catalysed by uridine kinase: udk.
  UMP <=> Uridine. dCTP + Uridine <=> dCDP + UMP (R02327). Catalysed by uridine kinase: udk.
  UMP <=> Uridine. dUTP + Uridine <=> dUDP + UMP (R02332). Catalysed by uridine kinase: udk.
  Thiamin diphosphate <=> Thiamin monophosphate. Thiamin diphosphate + H2O <=> Thiamin monophosphate + Orthophosphate (R00615, EC 3.6.1.-). Catalysed by ribosome biogenesis GTPase / thiamine phosphate phosphatase: rsgA.
  Thiamin diphosphate <=> Thiamin triphosphate. Thiamin diphosphate + ADP <=> Thiamin triphosphate + AMP (R11319, EC 2.7.4.3). Catalysed by adenylate kinase: TJEJU_0037, adk.
  Menaquinone <=> Menaquinol. Menaquinone + H+ + NADH <=> Menaquinol + NAD+ (R02964, EC 1.6.5.2). Catalysed by NAD(P)H dehydrogenase (quinone): TJEJU_3584.
  2-Polyprenyl-6-methoxy-1,4-benzoquinone <=> 2-Polyprenyl-3-methyl-6-methoxy-1,4-benzoquinone. 2-Polyprenyl-6-methoxy-1,4-benzoquinone + S-Adenosyl-L-methionine <=> 2-Polyprenyl-3-methyl-6-methoxy-1,4-benzoquinone + S-Adenosyl-L-homocysteine (R08774). Catalysed by demethylmenaquinone methyltransferase / 2-methoxy-6-polyprenyl-1,4-benzoquinol methylase: ubiE.
  Links Ubiquinol and Ubiquinone. 2 Ubiquinol + Oxygen + 4 H+ <=> 2 Ubiquinone + 2 H2O + 4 H+ (R11325, EC 7.1.1.7). Catalysed by cytochrome bd ubiquinol oxidase subunit I: TJEJU_3787; cytochrome bd ubiquinol oxidase subunit II: TJEJU_3788.
  meso-2,6-Diaminoheptanedioate <=> UDP-N-acetylmuramoyl-L-alanyl-gamma-D-glutamyl-meso-2,6-diaminopimelate. ATP + UDP-N-acetylmuramoyl-L-alanyl-D-glutamate + meso-2,6-Diaminoheptanedioate <=> ADP + Orthophosphate + UDP-N-acetylmuramoyl-L-alanyl-gamma-D-glutamyl-meso-2,6-diaminopimelate (R02788, EC 6.3.2.13). Catalysed by UDP-N-acetylmuramoyl-L-alanyl-D-glutamate--2,6-diaminopimelate ligase: murE (TJEJU_0999).
  UDP-N-acetylmuramoyl-L-alanyl-gamma-D-glutamyl-meso-2,6-diaminopimelate <=> UDP-N-acetylmuramoyl-L-alanyl-D-glutamyl-6-carboxy-L-lysyl-D-alanyl-D-alanine. ATP + UDP-N-acetylmuramoyl-L-alanyl-gamma-D-glutamyl-meso-2,6-diaminopimelate + D-Alanyl-D-alanine <=> ADP + Orthophosphate + UDP-N-acetylmuramoyl-L-alanyl-D-glutamyl-6-carboxy-L-lysyl-D-alanyl-D-alanine (R04617, EC 6.3.2.10). Catalysed by UDP-N-acetylmuramoyl-tripeptide--D-alanyl-D-alanine ligase: murF (TJEJU_1170).
  UDP-N-acetylmuramoyl-L-alanyl-D-glutamyl-6-carboxy-L-lysyl-D-alanyl-D-alanine <=> Undecaprenyl-diphospho-N-acetylmuramoyl-L-alanyl-D-glutamyl-meso-2,6-diaminopimeloyl-D-alanyl-D-alanine. UDP-N-acetylmuramoyl-L-alanyl-D-glutamyl-6-carboxy-L-lysyl-D-alanyl-D-alanine + di-trans,poly-cis-Undecaprenyl phosphate <=> UMP + Undecaprenyl-diphospho-N-acetylmuramoyl-L-alanyl-D-glutamyl-meso-2,6-diaminopimeloyl-D-alanyl-D-alanine (R05630, EC 2.7.8.13). Catalysed by phospho-N-acetylmuramoyl-pentapeptide-transferase: mraY (TJEJU_1000).
  Undecaprenyl-diphospho-N-acetylmuramoyl-L-alanyl-D-glutamyl-meso-2,6-diaminopimeloyl-D-alanyl-D-alanine <=> Undecaprenyl-diphospho-N-acetylmuramoyl-(N-acetylglucosamine)-L-alanyl-D-glutamyl-meso-2,6-diaminopimeloyl-D-alanyl-D-alanine. Undecaprenyl-diphospho-N-acetylmuramoyl-L-alanyl-D-glutamyl-meso-2,6-diaminopimeloyl-D-alanyl-D-alanine + UDP-N-acetyl-alpha-D-glucosamine <=> Undecaprenyl-diphospho-N-acetylmuramoyl-(N-acetylglucosamine)-L-alanyl-D-glutamyl-meso-2,6-diaminopimeloyl-D-alanyl-D-alanine + UDP (R05032, EC 2.4.1.227). Catalysed by UDP-N-acetylglucosamine--N-acetylmuramyl-(pentapeptide) pyrophosphoryl-undecaprenol N-acetylglucosamine transferase: murG (TJEJU_1003).
  Sucrose <=> D-Glucose + D-Fructose. Sucrose + H2O <=> D-Fructose + D-Glucose (R00801, EC 3.2.1.20). Catalysed by alpha-glucosidase: TJEJU_1108.
  Cellobiose <=> D-Glucose. Cellobiose + H2O <=> 2 D-Glucose (R00306, EC 3.2.1.21). Catalysed by beta-glucosidase: TJEJU_2841, TJEJU_2847.
  Cellulose <=> Cellodextrin. Cellulose + H2O <=> Cellulose + Cellodextrin (R11307, EC 3.2.1.4). Catalysed by endoglucanase: TJEJU_1423, TJEJU_3134, TJEJU_3612.
  Cellodextrin <=> Cellobiose. Cellodextrin + (n-2) H2O <=> (n-2) D-Glucose + Cellobiose (R02887, EC 3.2.1.21). Catalysed by beta-glucosidase: TJEJU_2841, TJEJU_2847.
  Cellodextrin <=> Cellobiose (R11308, EC 3.2.1.4). Catalysed by endoglucanase: TJEJU_1423, TJEJU_3134, TJEJU_3612.
  beta-D-Glucoside <=> D-Glucose. beta-D-Glucoside + H2O <=> D-Glucose + ROH (R03527, EC 3.2.1.21). Catalysed by beta-glucosidase: TJEJU_2841, TJEJU_2847.
  D-Glucuronolactone <=> D-Glucarate. D-Glucuronolactone + NAD+ + 2 H2O <=> D-Glucarate + NADH + H+ (R02957, EC 1.2.1.3). Catalysed by aldehyde dehydrogenase (NAD+): ywdH.
  O-Succinyl-L-homoserine <=> L-Homocysteine. O-Succinyl-L-homoserine + Hydrogen sulfide <=> L-Homocysteine + Succinate (R01288, EC 2.5.1.-). Catalysed by O-succinylhomoserine sulfhydrylase: TJEJU_3531.
  Indole-3-acetaldehyde <=> Indole-3-acetate. Indole-3-acetaldehyde + NAD+ + H2O <=> Indole-3-acetate + NADH + H+ (R02678, EC 1.2.1.3). Catalysed by aldehyde dehydrogenase (NAD+): ywdH.
  (Indol-3-yl)acetamide <=> Indole-3-acetate. (Indol-3-yl)acetamide + H2O <=> Indole-3-acetate + Ammonia (R03096, EC 3.5.1.4). Catalysed by amidase: gatA.
  3-Indoleacetonitrile <=> Indole-3-acetate. 3-Indoleacetonitrile + 2 H2O <=> Indole-3-acetate + Ammonia (R03093, EC 3.5.5.1). Catalysed by nitrilase: TJEJU_3873.
  L-Formylkynurenine <=> Formylanthranilate. L-Formylkynurenine + H2O <=> Formylanthranilate + L-Alanine (R03936, EC 3.7.1.3). Catalysed by kynureninase: kynU.
  Formylanthranilate <=> Anthranilate. Formylanthranilate + H2O <=> Formate + Anthranilate (R00988, EC 3.5.1.9). Catalysed by arylformamidase: kynB.
  Anthranilate <=> L-Kynurenine. L-Kynurenine + H2O <=> Anthranilate + L-Alanine (R00987, EC 3.7.1.3). Catalysed by kynureninase: kynU.
  3-Hydroxyanthranilate <=> Cinnavalininate. 2 3-Hydroxyanthranilate + 4 Oxygen <=> Cinnavalininate + 2 Superoxide + 2 Hydrogen peroxide + 2 H+ (R02670, EC 1.11.1.21). Catalysed by catalase-peroxidase: katG2, katG.
  Nicotinate D-ribonucleotide <=> Nicotinate D-ribonucleoside. Nicotinate D-ribonucleotide + H2O <=> Nicotinate D-ribonucleoside + Orthophosphate (R03346, EC 3.1.3.5). Catalysed by 5'-nucleotidase: TJEJU_0085; 5'/3'-nucleotidase: surE; 5'-nucleotidase / UDP-sugar diphosphatase: TJEJU_2328.
  Nicotinate D-ribonucleoside <=> Nicotinate. Nicotinate D-ribonucleoside + Orthophosphate <=> Nicotinate + alpha-D-Ribose 1-phosphate + H+ (R02295, EC 2.4.2.1). Catalysed by purine-nucleoside phosphorylase: punA.
  NAD+ <=> NADP+. ATP + NAD+ <=> ADP + NADP+ (R00104, EC 2.7.1.23). Catalysed by NAD+ kinase: ppnK (TJEJU_0747).
  NAD+ <=> Nicotinamide. NAD+ + Histone N6-acetyl-L-lysine + H2O <=> Nicotinamide + Histone-L-lysine + O-Acetyl-ADP-ribose + H+ (R10633, EC 2.3.1.286). Catalysed by NAD-dependent protein deacetylase/lipoamidase: TJEJU_2454, npdA (TJEJU_2497).
  NAD+ <=> Nicotinamide. NAD+ + Protein N6-acetyl-L-lysine + H2O <=> Nicotinamide + Protein lysine + O-Acetyl-ADP-ribose + H+ (R10634, EC 2.3.1.286). Catalysed by NAD-dependent protein deacetylase/lipoamidase: TJEJU_2454, npdA.
  dGDP <=> dGTP. dGTP + Pyruvate <=> dGDP + Phosphoenolpyruvate (R01858, EC 2.7.1.40). Catalysed by pyruvate kinase: pyk.
  dGDP <=> dGMP. ATP + dGMP <=> ADP + dGDP (R02090, EC 2.7.4.8). Catalysed by guanylate kinase: gmk.
  dCDP <=> dCMP. ATP + dCMP <=> ADP + dCDP (R01665, EC 2.7.4.25). Catalysed by CMP/dCMP kinase: cmk.
  4-Methyl-2-oxopentanoate <=> L-Leucine. L-Leucine + H2O + NAD+ <=> 4-Methyl-2-oxopentanoate + Ammonia + NADH + H+ (R01088, EC 1.4.1.9). Catalysed by leucine dehydrogenase: ldh.
  (Alginate)n <=> Oligouronide with 4-deoxy-alpha-L-erythro-hex-4-enopyranuronosyl group (R03706, EC 4.2.2.3). Catalysed by poly(beta-D-mannuronate) lyase: alyA4 (TJEJU_2495).
  1,4-beta-D-Mannan <=> D-Mannose. 1,4-beta-D-Mannan + (n-1) H2O <=> n D-Mannose (R01332, EC 3.2.1.78). Catalysed by mannan endo-1,4-beta-mannosidase: TJEJU_3613.
  L-Alanine <=> Pyruvate. L-Alanine + NAD+ + H2O <=> Pyruvate + Ammonia + NADH + H+ (R00396, EC 1.4.1.1). Catalysed by alanine dehydrogenase: ald (TJEJU_2007).
  L-Alanine <=> D-Alanine (R00401, EC 5.1.1.1). Catalysed by alanine racemase: alr (TJEJU_3837).
  4-Guanidinobutanamide <=> 4-Guanidinobutanoate. 4-Guanidinobutanamide + H2O <=> 4-Guanidinobutanoate + Ammonia (R03180, EC 3.5.1.4). Catalysed by amidase: gatA.
  Indole <=> L-Tryptophan. L-Serine + Indole <=> L-Tryptophan + H2O (R00674, EC 4.2.1.20). Catalysed by tryptophan synthase alpha chain: trpA; tryptophan synthase beta chain: trpB.
  Pyridoxal phosphate <=> Pyridoxamine phosphate. Pyridoxamine phosphate + H2O + Oxygen <=> Pyridoxal phosphate + Ammonia + Hydrogen peroxide (R00277, EC 1.4.3.5). Catalysed by pyridoxamine 5'-phosphate oxidase: pdxH.
  2-Dehydro-3-deoxy-D-gluconate <=> (4S)-4,6-Dihydroxy-2,5-dioxohexanoate. 2-Dehydro-3-deoxy-D-gluconate + NAD+ <=> (4S)-4,6-Dihydroxy-2,5-dioxohexanoate + NADH + H+ (R01542, EC 1.1.1.127). Catalysed by 2-dehydro-3-deoxy-D-gluconate 5-dehydrogenase: kduD (TJEJU_2955).
  Thymidine <=> dTMP. ATP + Thymidine <=> ADP + dTMP (R01567, EC 2.7.1.21). Catalysed by thymidine kinase: tdk (TJEJU_3836).
  dTTP <=> dTMP. dTTP + H2O <=> dTMP + Diphosphate (R11323, EC 3.6.1.-). Catalysed by nucleoside triphosphate pyrophosphatase: TJEJU_2033.
  Thymidine <=> dTMP. dTMP + H2O <=> Thymidine + Orthophosphate (R01569, EC 3.1.3.5). Catalysed by 5'-nucleotidase: TJEJU_0085; 5'/3'-nucleotidase: surE; 5'-nucleotidase / UDP-sugar diphosphatase: TJEJU_2328.
  7,8-Diaminononanoate <=> 8-Amino-7-(carboxyamino)nonanoate. 7,8-Diaminononanoate + CO2 <=> 8-Amino-7-(carboxyamino)nonanoate (R12933, EC 6.3.3.3). Catalysed by dethiobiotin synthetase: bioD.
  3-Hydroxypimeloyl-CoA <=> 3-Oxopimeloyl-CoA. 3-Hydroxypimeloyl-CoA + NAD+ <=> 3-Oxopimeloyl-CoA + NADH + H+ (R05305, EC 1.1.1.35). Catalysed by 3-hydroxyacyl-CoA dehydrogenase: fadN.
  3-Oxopimeloyl-CoA <=> Glutaryl-CoA. 3-Oxopimeloyl-CoA + CoA <=> Glutaryl-CoA + Acetyl-CoA (R05586, EC 2.3.1.16). Catalysed by acetyl-CoA acyltransferase: fadA.
  Biotin <=> Biotinyl-5'-AMP. ATP + Biotin <=> Diphosphate + Biotinyl-5'-AMP (R01074, EC 6.3.4.15). Catalysed by BirA family transcriptional regulator, biotin operon repressor / biotin---[acetyl-CoA-carboxylase] ligase: birA (TJEJU_1434).
  Biotinyl-5'-AMP <=> Holo-[carboxylase]. Biotinyl-5'-AMP + Apo-[carboxylase] <=> AMP + Holo-[carboxylase] (R05145, EC 6.3.4.15). Catalysed by BirA family transcriptional regulator, biotin operon repressor / biotin---[acetyl-CoA-carboxylase] ligase: birA.
  Starch <=> Dextrin. Starch <=> Dextrin + Maltose (R02112, EC 3.2.1.1, 3.2.1.133). Catalysed by alpha-amylase: TJEJU_0420, susA (TJEJU_1257), TJEJU_2129, TJEJU_2372; cyclomaltodextrinase / maltogenic alpha-amylase / neopullulanase: TJEJU_2739.
  Cyclomaltodextrin <=> Maltodextrin. Cyclomaltodextrin + H2O <=> Maltodextrin (R03122, EC 3.2.1.54). Catalysed by cyclomaltodextrinase / maltogenic alpha-amylase / neopullulanase: TJEJU_2739.
  Maltodextrin <=> Maltose. Maltodextrin + H2O <=> Maltose (R11262, EC 3.2.1.1, 3.2.1.133). Catalysed by alpha-amylase: TJEJU_0420, susA, TJEJU_2129, TJEJU_2372; cyclomaltodextrinase / maltogenic alpha-amylase / neopullulanase: TJEJU_2739.
  Maltose <=> D-Glucose. Maltose + H2O <=> 2 D-Glucose (R00028, EC 3.2.1.20). Catalysed by alpha-glucosidase: TJEJU_1108.
  Maltose <=> D-Glucose. Maltose + Orthophosphate <=> D-Glucose + beta-D-Glucose 1-phosphate (R01555, EC 2.4.1.8). Catalysed by maltose phosphorylase: mdxK (TJEJU_2132).
